A KEGG organism pathway
Organism: Mycoplasmoides gallisepticum NY01_2001.047-5-1P (Prokaryotes > Bacteria > Mycoplasmatota > Mycoplasmoides)
Derived from the reference map by orthology, which does not show that the pathway is active here.

## Genes
thyA (HFMG01NYA_0345): thymidylate synthase [K00560; EC 2.1.1.45]
glyA (HFMG01NYA_2230): Serine hydroxymethyltransferase [K00600; EC 2.1.2.1]

This pathway is Folate transport and metabolism - Mycoplasmoides gallisepticum NY01_2001.047-5-1P.
KEGG pathway mgt04981
Class: Organismal Systems > Digestive system
